Starch and sucrose metabolism in Salmonella enterica subsp enterica serovar Typhimurium str 4 74
Subsystem of AGORA2 Salmonella enterica subsp enterica serovar Typhimurium str 4 74, a genome-scale metabolic model of Salmonella enterica subsp enterica serovar Typhimurium str 4 74, version 2.01. It holds 24 reactions and 26 genes.

1. Amylomaltase (maltotriose), EC 2.4.1.25
   Maltose + maltotriose => D-glucose + Maltotetraose  (cytosol)
   Genes: AX02_RS22815

2. beta-glucosidase (methyl-alpha-D-glucoside), EC 3.2.1.21
   H2O + alpha-Methyl-D-glucoside <=> D-glucose + methanol  (cytosol)
   Genes: AX02_RS24205 or WP_000871560.1

3. beta-glucosidase, EC 3.2.1.21
   H2O + beta-Methylglucoside <=> D-glucose + methanol  (cytosol)
   Genes: AX02_RS24205 or WP_000871560.1

4. Sucrose:sucrose 1F-beta-D-fructosyltransferase
   2 Sucrose <=> 1F-beta-D-Fructosylsucrose + D-glucose  (cytosol)
   Genes: AX02_RS08920 or WP_000191399.1

5. Amylomaltase (maltotetraose), EC 2.4.1.25
   Maltose + Maltotetraose => D-glucose + maltopentaose  (cytosol)
   Genes: AX02_RS22815

6. Amylomaltase (maltopentaose), EC 2.4.1.25
   Maltose + maltopentaose => D-glucose + Maltohexaose  (cytosol)
   Genes: AX02_RS22815

7. Amylomaltase (maltohexaose), EC 2.4.1.25
   Maltose + Maltohexaose => D-glucose + maltoheptaose  (cytosol)
   Genes: AX02_RS22815

8. Maltodextrin phosphorylase (maltoheptaose), EC 2.4.1.1
   maltoheptaose + phosphate <=> D-Glucose 1-phosphate + Maltohexaose  (cytosol)
   Genes: WP_000082246.1 or AX02_RS22820

9. 3 phospho D glyceroyl phosphate alpha D glucose 1 phosphate 6 phosphotransferase
   3-Phospho-D-glyceroyl phosphate + D-Glucose 1-phosphate <=> 3-Phospho-D-glycerate + Alpha-D-Glucose 1,6-bisphosphate  (cytosol)
   Genes: AX02_RS00960

10. Glucose-1-phosphate cytidylyltransferase (EC 2.7.7.33)
   CTP + D-Glucose 1-phosphate + H+ <=> CDPglucose + Diphosphate  (cytosol)
   Genes: WP_000648784.1 or AX02_RS15165

11. Maltodextrin phosphorylase (maltopentaose), EC 2.4.1.1
   maltopentaose + phosphate <=> D-Glucose 1-phosphate + Maltotetraose  (cytosol)
   Genes: AX02_RS22820 or WP_000082246.1

12. Maltodextrin phosphorylase (maltohexaose), EC 2.4.1.1
   Maltohexaose + phosphate <=> D-Glucose 1-phosphate + maltopentaose  (cytosol)
   Genes: WP_000082246.1 or AX02_RS22820

13. 1,4-beta-D-Glucan glucohydrolase, EC 3.2.1.21
   cellobiose + H2O => 2 D-glucose  (cytosol)
   Genes: WP_000871560.1 or AX02_RS24205

14. beta-glucoside kinase, cellobiose kinase
   ATP + cellobiose => 6-Phospho-beta-D-glucosyl-(1,4)-D-glucose + ADP + H+  (cytosol)
   Genes: WP_001257342.1 or AX02_RS10055

15. glycogen synthase (ADPGlc), EC 2.4.1.21
   ADP alpha-D-glucoside(2-) => ADP + Glycogen + H+  (cytosol)
   Genes: AX02_RS22920

16. glycogen phosphorylase
   Glycogen + phosphate => D-Glucose 1-phosphate  (cytosol)
   Genes: (WP_000082246.1 or AX02_RS22820) or (WP_000993428.1 or AX02_RS22915)

17. Alpha-Glucosidase, EC 3.2.1.20
   H2O + Maltose => 2 D-glucose  (cytosol)
   Genes: WP_001087041.1 or AX02_RS05905

18. maltose-6-phosphate hydrolase, EC 3.2.1.122
   H2O + Maltose 6-phosphate => D-Glucose 6-phosphate + D-glucose  (cytosol)

19. alpha,alpha-trehalose-phosphate synthase (UDP-forming), EC 2.4.1.15
   D-Glucose 6-phosphate + UDPglucose => H+ + alpha,alpha-Trehalose 6-phosphate + UDP  (cytosol)
   Genes: AX02_RS13985

20. trehalose-6-phosphate hydrolase, EC 3.2.1.93
   H2O + alpha,alpha-Trehalose 6-phosphate => D-Glucose 6-phosphate + D-glucose  (cytosol)
   Genes: AX02_RS02980

21. trehalose-phosphatase, EC 3.1.3.12
   H2O + alpha,alpha-Trehalose 6-phosphate => phosphate + Trehalose  (cytosol)
   Genes: AX02_RS13990

22. Alpha, Alpha-Trehalase, EC 3.2.1.28
   H2O + Trehalose => 2 D-glucose  (cytosol)
   Genes: (AX02_RS13235 or WP_000934257.1) or AX02_RS23265

23. maltose O-acetyltransferase, EC 2.3.1.79
   Acetyl-CoA + Maltose <=> Acetyl-maltose + CoA  (cytosol)
   Genes: WP_001278792.1 or AX02_RS06290

24. UDPglucose Pyrophosphohydrolase, EC 3.6.1.45, 3.6.1.8, 3.6.1.9
   H2O + UDPglucose => D-Glucose 1-phosphate + 2 H+ + UMP  (cytosol)
   Genes: AX02_RS06415